Xylene degradation in Treponema succinifaciens (strain ATCC 33096 / DSM 2489 / 6091)
Subsystem of Path2Models BMID000000141565, a genome-scale metabolic model of Treponema succinifaciens (strain ATCC 33096 / DSM 2489 / 6091). It holds 4 reactions and 1 gene.
The model assigns no subsystems; reactions are grouped by the KEGG pathway of their KEGG reaction, so a group may be only a fragment of its pathway. Arrows are two-way because the pipeline did not curate directions.

1. 2-Hydroxy-5-methyl-cis,cis-muconate 2-Oxo-5-methyl-cis-muconate isomerase (MNXR30526_i), EC 5.3.2.-
   2-Hydroxy-5-methyl-cis,cis-muconate <-> 5-methyl-2-oxo-3-hexene-1,6-dioate  (intracellular)
   Genes: TRESU_RS09445 [Tresu_1855]

2. R05297 (MNXR55808_i), EC 4.2.1.132, 4.2.1.80
   2-Hydroxy-cis-hex-2,4-dienoate + H2O <-> 4-hydroxy-2-oxohexanoate  (intracellular)

3. R05298 (MNXR2998_i), EC 4.1.3.-, 4.1.3.39
   pyruvate + propanal <-> 4-hydroxy-2-oxohexanoate  (intracellular)

4. acetaldehyde:NAD+ oxidoreductase (CoA-acetylating) (MNXR353_i), EC 1.2.1.10
   H(+) + NADH(2-) + acetyl-CoA(4-) <-> CoA + acetaldehyde + NAD(+)  (intracellular)